Cardiolipin Biosynthesis CL(16:0/20:3(8Z,11Z,14Z)/20:3(8Z,11Z,14Z)/20:4(5Z,8Z,11Z,14Z)) (SMP0083899, PW084917)

Organism: Caenorhabditis elegans
Category: Metabolic

Reactions and transport:
1. NADH + Dihydroxyacetone phosphate + Hydrogen Ion => NAD + Glycerol 3-phosphate; catalyst: Glycerol-3-phosphate dehydrogenase [NAD(+)], cytoplasmic (gpdh-2)
2. Palmityl-CoA + Glycerol 3-phosphate => Coenzyme A + LPA(16:0/0:0); catalyst: Probable glycerol-3-phosphate acyltransferase, mitochondrial (acl-6)
3. Dihomo-gamma-Linolenoyl-CoA + LPA(16:0/0:0) => Coenzyme A + PA(16:0/20:3(8Z,11Z,14Z)); catalyst: Putative 1-acyl-sn-glycerol-3-phosphate acyltransferase acl-1 (acl-1)
4. Transport: PA(16:0/20:3(8Z,11Z,14Z)) [Mitochondrial Outer Membrane] => PA(16:0/20:3(8Z,11Z,14Z)) [Mitochondrial Inner Membrane]
5. Cytidine triphosphate + PA(16:0/20:3(8Z,11Z,14Z)) => CDP-DG(16:0/20:3(8Z,11Z,14Z)) + Pyrophosphate; catalyst: Phosphatidate cytidylyltransferase (cdgs-1); EC 2.7.7.41
6. CDP-DG(16:0/20:3(8Z,11Z,14Z)) + Glycerol 3-phosphate => Cytidine monophosphate + PGP(16:0/20:3(8Z,11Z,14Z)); catalyst: CDP-diacylglycerol--glycerol-3-phosphate 3-phosphatidyltransferase (pgs-1); EC 2.7.8.5
7. Water + PGP(16:0/20:3(8Z,11Z,14Z)) => PG(16:0/20:3(8Z,11Z,14Z)) + Phosphate; catalyst: Uncharacterized protein (F13D11.3)
8. CDP-DG(20:3(8Z,11Z,14Z)/20:4(5Z,8Z,11Z,14Z)) + PG(16:0/20:3(8Z,11Z,14Z)) => Cytidine monophosphate + CL(16:0/20:3(8Z,11Z,14Z)/20:3(8Z,11Z,14Z)/20:4(5Z,8Z,11Z,14Z)); catalyst: Probable cardiolipin synthase (CMP-forming) (crls-1)

Linked pathways:
Glycolysis via Dihydroxyacetone phosphate

Proteins:
Probable glycerol-3-phosphate dehydrogenase 2 (gpdh-2, P34517); Probable cardiolipin synthase (CMP-forming) (crls-1, O01916); Uncharacterized protein (F13D11.3, Q19388); CDP-diacylglycerol--glycerol-3-phosphate 3-phosphatidyltransferase (pgs-1, Q9BL79); Phosphatidate cytidylyltransferase (cdgs-1, P53439); Putative 1-acyl-sn-glycerol-3-phosphate acyltransferase acl-1 (acl-1, Q93841); Probable glycerol-3-phosphate acyltransferase, mitochondrial (acl-6, Q22949)

Metabolites:
CDP-DG(16:0/20:3(8Z,11Z,14Z)); CDP-DG(20:3(8Z,11Z,14Z)/20:4(5Z,8Z,11Z,14Z)); CL(16:0/20:3(8Z,11Z,14Z)/20:3(8Z,11Z,14Z)/20:4(5Z,8Z,11Z,14Z)); Coenzyme A; Cytidine monophosphate; Cytidine triphosphate; Dihomo-gamma-Linolenoyl-CoA; Dihydroxyacetone phosphate; Glycerol 3-phosphate; Hydrogen Ion; LPA(16:0/0:0); NAD; NADH; PA(16:0/20:3(8Z,11Z,14Z)); PG(16:0/20:3(8Z,11Z,14Z)); PGP(16:0/20:3(8Z,11Z,14Z)); Palmityl-CoA; Phosphate; Pyrophosphate; Water

Description:
Cardiolipin (CL) is an important component of the inner mitochondrial membrane where it constitutes about 20% of the total lipid composition. It is essential for the optimal function of numerous enzymes that are involved in mitochondrial energy metabolism (Wikipedia). Cardiolipin biosynthesis occurs mainly in the mitochondria, but there also exists an alternative synthesis route for CDP-diacylglycerol that takes place in the endoplasmic reticulum. This second route may supplement this pathway. All membrane-localized enzymes are coloured dark green in the image. First, dihydroxyacetone phosphate (or glycerone phosphate) from glycolysis is used by the cytosolic enzyme glycerol-3-phosphate dehydrogenase [NAD(+)] to synthesize sn-glycerol 3-phosphate. Second, the mitochondrial outer membrane enzyme glycerol-3-phosphate acyltransferase esterifies an acyl-group to the sn-1 position of sn-glycerol 3-phosphate to form 1-acyl-sn-glycerol 3-phosphate (lysophosphatidic acid or LPA). Third, the enzyme 1-acyl-sn-glycerol-3-phosphate acyltransferase converts LPA into phosphatidic acid (PA or 1,2-diacyl-sn-glycerol 3-phosphate) by esterifying an acyl-group to the sn-2 position of the glycerol backbone. PA is then transferred to the inner mitochondrial membrane to continue cardiolipin synthesis. Fourth, magnesium-dependent phosphatidate cytidylyltransferase catalyzes the conversion of PA into CDP-diacylglycerol. Fifth, CDP-diacylglycerol--glycerol-3-phosphate 3-phosphatidyltransferase synthesizes phosphatidylglycerophosphate (PGP). Sixth, phosphatidylglycerophosphatase and protein-tyrosine phosphatase dephosphorylates PGP to form phosphatidylglycerol (PG). Last, cardiolipin synthase catalyzes the synthesis of cardiolipin by transferring a phosphatidyl group from a second CDP-diacylglycerol to PG.